One subsystem of Prevotella_sp._TF2-5_[PrespTF25_FD]-draft (thh32/MiMiC2), a genome-scale metabolic model of Prevotella sp.: 3 reactions and 1 gene.

- NADP + 2-Dehydro-D-gluconate <-> H+ + NADPH + 2,5-diketo-D-gluconate in the cytosol. 2-dehydro-D-gluconate:NADP+ 2-oxidoreductase (EC 1.1.1.274), encoded by scaffold00002_313530_314342. KEGG R05823; MetaNetX MNXR109861.
- H+ + NADPH + 2,5-diketo-D-gluconate <-> NADP + 2-Dehydro-L-gulonate in the cytosol. 2-dehydro-L-idonate:NADP+ 5-oxidoreductase (EC 1.1.1.274), encoded by scaffold00002_313530_314342.
- NADP + 2-Dehydro-D-galactonate <-> H+ + NADPH + 2,5-diketo-D-gluconate in the cytosol. 2-dehydro-L-idonate:NADP+ 5-oxidoreductase (EC 1.1.1.274), encoded by scaffold00002_313530_314342.

Subsystem: L-ascorbate biosynthesis VI (engineered pathway)